NT5075 (franciscozorrilla/melanie_screen_GEMs): Glycine and Serine Metabolism
Organism: an organism or community that the file does not name
12 reactions and 11 genes.
The model file names no subsystems; reactions are grouped by the subsystem or pathway that their identifiers have in BiGG, VMH, KEGG or MetaCyc, so a group may be only a fragment of its pathway.

- L-Alanine + Glyoxylate <=> Glycine + Pyruvate in the cytosol. Alanine glyoxylate aminotransferase  irreversible (EC 2.6.1.44), no gene assigned.
- L-Serine + 5,6,7,8-Tetrahydrofolate <=> Glycine + H2O + 5,10-Methylenetetrahydrofolate in the cytosol. Glycine hydroxymethyltransferase, reversible (EC 2.1.2.1), encoded by NC_012778_1_534.
- Acetyl-CoA + Glycine <=> L-2-Amino-3-oxobutanoate + Coenzyme A in the cytosol. Glycine C-acetyltransferase (EC 2.3.1.37), no gene assigned.
- Nicotinamide adenine dinucleotide phosphate + D-Serine <=> 2-Aminomalonate semialdehyde + H+ + Nicotinamide adenine dinucleotide phosphate - reduced in the cytosol. D-serine dehydrogenase, encoded by NC_012778_1_334.
- Nicotinamide adenine dinucleotide phosphate + L-Serine <=> 2-Aminomalonate semialdehyde + H+ + Nicotinamide adenine dinucleotide phosphate - reduced in the cytosol. L-serine dehydrogenase (EC 1.1.1.276), encoded by NC_012778_1_334.
- ATP + (R)-Glycerate => D-Glycerate 2-phosphate + ADP + H+ in the cytosol. Glycerate kinase (EC 2.7.1.31), encoded by NC_012778_1_1186.
- 3-Phospho-D-glycerate + Nicotinamide adenine dinucleotide => 3-Phosphohydroxypyruvate + H+ + Nicotinamide adenine dinucleotide - reduced in the cytosol. Phosphoglycerate dehydrogenase (EC 1.1.1.95), encoded by NC_012778_1_47 or NC_012778_1_705.
- 3-Phosphohydroxypyruvate + L-Glutamate => 2-Oxoglutarate + O-Phospho-L-serine in the cytosol. Phosphoserine transaminase (EC 2.6.1.52), encoded by NC_012778_1_704.
- H2O + O-Phospho-L-serine => Phosphate + L-Serine in the cytosol. Phosphoserine phosphatase (L-serine) (EC 3.1.3.3), encoded by NC_012778_1_996 or NC_012780_1_112.
- L-Serine => Ammonium + Pyruvate in the cytosol. L-serine deaminase (EC 4.3.1.19), encoded by NC_012778_1_983 or NC_012780_1_301 or (NC_012780_1_301 and NC_012780_1_302).
- D-Serine => Ammonium + Pyruvate in the cytosol. D-serine deaminase (EC 4.3.1.18), no gene assigned.
- Nicotinamide adenine dinucleotide + L-Threonine => L-2-Amino-3-oxobutanoate + H+ + Nicotinamide adenine dinucleotide - reduced in the cytosol. L-threonine dehydrogenase (EC 1.1.1.103), no gene assigned.

Genes: NC_012778_1_334, NC_012778_1_534, NC_012778_1_1186, NC_012778_1_47, NC_012778_1_705, NC_012778_1_704, NC_012778_1_996, NC_012780_1_112, NC_012778_1_983, NC_012780_1_301, NC_012780_1_302